PEP-dependent transporter in an organism or community that the file does not name
Subsystem of GCF_022693565.1 (pascalaldo/bigg_models_data), a genome-scale metabolic model of an organism or community that the file does not name. It holds 6 reactions and 26 genes.
The model file names no subsystems; reactions are grouped by the subsystem or pathway that their identifiers have in BiGG, VMH, KEGG or MetaCyc, so a group may be only a fragment of its pathway.

reaction | equation | compartment | EC | gene rule | PMID
CELLBpts_2 | Cellobiose [extracellular space] + 2 H+ [cytosol] + Phosphoenolpyruvate [cytosol] => Cellobiose 6 phosphate C12H21O14P [cytosol] + Pyruvate [cytosol] | several | - | CLOINNGCF_022693565_10115 or CLOINNGCF_022693565_18935 or (CLOINNGCF_022693565_03980 and CLOINNGCF_022693565_18835 and CLOINNGCF_022693565_18875) or (CLOINNGCF_022693565_06180 and CLOINNGCF_022693565_17165 and CLOINNGCF_022693565_18935) or (CLOINNGCF_022693565_09720 and CLOINNGCF_022693565_09725 and CLOINNGCF_022693565_09730) | -
DACHpts | Diacetylchitobiose [extracellular space] + Phosphoenolpyruvate [cytosol] => Diacetylchitobiose-6-phosphate [cytosol] + Pyruvate [cytosol] | several | - | CLOINNGCF_022693565_06720 and CLOINNGCF_022693565_06725 and CLOINNGCF_022693565_06730 | -
FUCpts | L-fuculose [extracellular space] + Phosphoenolpyruvate [cytosol] => L-Fuculose 1-phosphate [cytosol] + Pyruvate [cytosol] | several | - | - | -
GLCADpts | Alpha D-glucose [extracellular space] + Phosphoenolpyruvate [cytosol] => Alpha-D-glucose 6 phosphate [cytosol] + Pyruvate [cytosol] | several | - | CLOINNGCF_022693565_16150 or CLOINNGCF_022693565_16165 or CLOINNGCF_022693565_16490 or CLOINNGCF_022693565_18575 or (CLOINNGCF_022693565_16150 and CLOINNGCF_022693565_16480) | -
D-sorbitol transport via PEP:Pyr PTS | Phosphoenolpyruvate [cytosol] + D-Sorbitol [extracellular space] => Pyruvate [cytosol] + D-Sorbitol 6-phosphate [cytosol] | several | - | (CLOINNGCF_022693565_03105 and CLOINNGCF_022693565_11610) or (CLOINNGCF_022693565_07760 and CLOINNGCF_022693565_13705 and CLOINNGCF_022693565_13710) or (CLOINNGCF_022693565_07790 and CLOINNGCF_022693565_13705 and CLOINNGCF_022693565_13710 and CLOINNGCF_022693565_13715) | -
TGTpts | Phosphoenolpyruvate [cytosol] + Tagatose [extracellular space] => Pyruvate [cytosol] + D-Tagatose 6-phosphate [cytosol] | several | - | CLOINNGCF_022693565_03875 | -

Genes: CLOINNGCF_022693565_10115, CLOINNGCF_022693565_18935, CLOINNGCF_022693565_03980, CLOINNGCF_022693565_18835, CLOINNGCF_022693565_18875, CLOINNGCF_022693565_06180, CLOINNGCF_022693565_17165, CLOINNGCF_022693565_09720, CLOINNGCF_022693565_09725, CLOINNGCF_022693565_09730, CLOINNGCF_022693565_06720, CLOINNGCF_022693565_06725, CLOINNGCF_022693565_06730, CLOINNGCF_022693565_16150, CLOINNGCF_022693565_16165, CLOINNGCF_022693565_16490, CLOINNGCF_022693565_18575, CLOINNGCF_022693565_16480, CLOINNGCF_022693565_03105, CLOINNGCF_022693565_11610, CLOINNGCF_022693565_07760, CLOINNGCF_022693565_13705, CLOINNGCF_022693565_13710, CLOINNGCF_022693565_07790, CLOINNGCF_022693565_13715, CLOINNGCF_022693565_03875